Roseibium_suaedae (AuReMe/HoloInteract): UDP-N-acetyl-D-galactosamine biosynthesis II
Organism: Roseibium suaedae
3 reactions and 3 genes.

reaction | equation | compartment | EC | gene rule | PMID
GLUCOKIN-RXN: glucokinase | D-glucopyranose + ATP => D-glucopyranose 6-phosphate + ADP + H+ | cytosol | - | BUA94_RS01895 | -
NAG1P-URIDYLTRANS-RXN: bifunctional UDP-N-acetylglucosamine diphosphorylase/glucosamine-1-phosphate N-acetyltransferase GlmU | UTP + N-acetyl-α-D-glucosamine 1-phosphate + H+ => UDP-N-acetyl-α-D-glucosamine + diphosphate | cytosol | - | BUA94_RS14900 | -
PGLUCISOM-RXN: glucose-6-phosphate isomerase | α-D-glucose 6-phosphate <=> β-D-fructofuranose 6-phosphate | cytosol | - | BUA94_RS09945 | -